One subsystem of Model Exported from COBRA Toolbox (emilpaulitz/PCM), a genome-scale metabolic model of an organism or community that the file does not name: 15 reactions and 1 gene.

1. PigmentPool (biomass)
   0.1305 beta-Carotene + [PR010401] Chlorophyll_a + 0.3212 [PR010401] Chlorophyll_b + 0.0112 Zeaxanthin + 0.0112 Antheraxanthin + 0.1497 Lutein + 0.0596 neoxanthin + 0.0112 Violaxanthin + 0.1 epsilon-Carotene + 0.1 7,8-Dihydro-beta-carotene + 0.1 (3Z)-Phytochromobilin -> Pigments  (chloroplast)

2. BiomassRxn (biomass)
   5 H2O, water + 10 Adenosine 5-triphosphate + Nicotinamide adenine dinucleotide + 6 Nicotinamide adenine dinucleotide phosphate - reduced + 2.5 O2, oxygen + Glucose + 5 H+, proton + Pigments + Proteins + Lipid + Starch, X+5 glucose units + Secondary metabolites and precursors prod. in chloroplast + Nucleotides lump metabolite -> 5 Nicotinamide adenine dinucleotide phosphate + 10 Adenosine 5-diphosphate + 10 Orthophosphate  (chloroplast)

3. ProteinPool (biomass)
   0.252 L-Glutamyl-tRNA(Glu) + 0.301 L-Alanyl-tRNA + 0.262 L-Arginyl-tRNA(Arg) + 0.073 L-Cysteinyl-tRNA(Cys) + 0.267 Glycyl-tRNA(Gly) + 0.341 L-Seryl-tRNA(Ser) + 0.225 L-Lysyl-tRNA + 0.094 L-Methionyl-tRNA + 0.162 L-Asparaginyl-tRNA(Asn) + 0.194 L-Isoleucyl-tRNA(Ile) + 0.257 L-Valyl-tRNA(Val) + 0.209 L-Aspartyl-tRNA(Asp) + 0.105 L-Tyrosyl-tRNA(Tyr) + 0.502 L-Tryptophanyl-tRNA(Trp) + 0.122 L-Prolyl-tRNA(Pro) + 0.147 Glutaminyl-tRNA + 0.094 L-Histidyl-tRNA(His) + 0.377 L-Leucyl-tRNA + 0.156 L-Phenylalanyl-tRNA(Phe) + 0.192 L-Threonyl-tRNA(Thr) -> 0.252 tRNA(Glu) + Proteins + 0.301 tRNA(Ala) + 0.262 tRNA(Arg) + 0.073 tRNA(Cys) + 0.267 tRNA(Gly) + 0.341 tRNA(Ser) + 0.225 tRNA(Lys) + 0.094 tRNA(Met) + 0.162 tRNA(Asn) + 0.194 tRNA(Ile) + 0.257 tRNA(Val) + 0.209 tRNA(Asp) + 0.105 tRNA(Tyr) + 0.502 tRNA(Trp) + 0.122 tRNA(Pro) + 0.147 tRNA(Gln) + 0.094 tRNA(His) + 0.377 tRNA(Leu) + 0.156 tRNA(Phe) + 0.192 tRNA(Thr)  (chloroplast)

4. Magnesium Exchange
   Magnesium_cation [cytosol] <-> Magnesium_cation [chloroplast]

5. Convert general glucose to alpha-glucose
   Glucose -> alpha-D-Glucose  (chloroplast)

6. Convert general glucose to beta-glucose
   Glucose -> beta-D-Glucose  (chloroplast)

7. ATP pyrophosphohydrolase, EC 3.1.4.1, 3.6.1.8, 3.6.1.9
   H2O, water + Adenosine 5-triphosphate -> Diphosphate, Pyrophosphate + Adenosine 5-monophosphate + H+, proton  (chloroplast)
   Rhea 14245, 14246; KEGG R00087; MetaNetX MNXR145807

8. NADPH:NAD+ oxidoreductase, EC 1.6.1.1, 1.6.1.2, 1.6.1.3
   Nicotinamide adenine dinucleotide + Nicotinamide adenine dinucleotide phosphate - reduced <-> Nicotinamide adenine dinucleotide - reduced + Nicotinamide adenine dinucleotide phosphate  (chloroplast)
   Rhea 11692, 11693; KEGG R00112; MetaNetX MNXR101898

9. nucelotidePool (biomass)
   0.31 dATP + 0.18 dGTP + 0.16 dTTP + 0.19 dCTP + 0.16 dUTP <-> Nucleotides lump metabolite  (chloroplast)

10. Pool for B6 vitamers
   Pyridoxamine phosphate + Pyridoxal phosphate + Pyridoxine phosphate + Pyridoxine + Pyridoxal + Pyridoxamine <-> B6 vitamers  (chloroplast)
   Genes: PSEUDO

11. precursorPool (biomass)
   0.1 Glutathione [chloroplast] + 0.1 5,6,7,8-Tetrahydrofolate [chloroplast] + 0.1 Geranyl_diphosphate [chloroplast] + 0.1 Geranylgeranyl_diphosphate [chloroplast] + 0.1 Tetrahydropteroyltri-L-glutamate [chloroplast] + 0.1 Plastoquinone-9 [chloroplast] + 0.1 Xanthoxin [cytosol] + 0.1 4-Aminobenzoate; p-ABA [cytosol] + 0.1 trans-Zeatin riboside [cytosol] + 0.1 FMN; Riboflavin-5-phosphate [chloroplast] + 0.1 FAD; Flavin adenine dinucleotide [chloroplast] + 0.1 Riboflavin [cytosol] + 0.1 Thiamin monophosphate [chloroplast] + 0.1 S-Sulfo-L-cysteine [chloroplast] + 0.1 Phylloquinone [chloroplast] + 0.1 Isoprene [chloroplast] + 0.1 Isochorismate [cytosol] + 0.1 Strigol [cytosol] + 0.1 ent-Kaurene [cytosol] + 0.1 alpha-Tocopherol [cytosol] + B6 vitamers [chloroplast] + 0.1 Melatonin precursor export pseudo metabolite [chloroplast] <-> Secondary metabolites and precursors prod. in chloroplast [chloroplast]

Boundary reactions, chloroplast, leaves the system: H+, proton; H2O, water; (2E,4E,6E)-7-Hydroxy-4-methylhepta-2,4,6-trienal; beta-Ionone.

Subsystem: pseudo reaction